# Cardiolipin Biosynthesis CL(i-12:0/15:0/17:0/23:0) (SMP0232350)

Organism: Homo sapiens
Category: Metabolite Pathway / Metabolic

## Summary
Cardiolipin (CL) is an important component of the inner mitochondrial membrane where it constitutes about 20% of the total lipid composition. It is essential for the optimal function of numerous enzymes that are involved in mitochondrial energy metabolism (Wikipedia). Cardiolipin biosynthesis occurs mainly in the mitochondria, but there also exists an alternative synthesis route for CDP-diacylglycerol that takes place in the endoplasmic reticulum. This second route may supplement this pathway. All membrane-localized enzymes are coloured dark green in the image. First, dihydroxyacetone phosphate (or glycerone phosphate) from glycolysis is used by the cytosolic enzyme glycerol-3-phosphate dehydrogenase [NAD(+)] to synthesize sn-glycerol 3-phosphate. Second, the mitochondrial outer membrane enzyme glycerol-3-phosphate acyltransferase esterifies an acyl-group to the sn-1 position of sn-glycerol 3-phosphate to form 1-acyl-sn-glycerol 3-phosphate (lysophosphatidic acid or LPA). Third, the enzyme 1-acyl-sn-glycerol-3-phosphate acyltransferase converts LPA into phosphatidic acid (PA or 1,2-diacyl-sn-glycerol 3-phosphate) by esterifying an acyl-group to the sn-2 position of the glycerol backbone. PA is then transferred to the inner mitochondrial membrane to continue cardiolipin synthesis. Fourth, magnesium-dependent phosphatidate cytidylyltransferase catalyzes the conversion of PA into CDP-diacylglycerol. Fifth, CDP-diacylglycerol--glycerol-3-phosphate 3-phosphatidyltransferase synthesizes phosphatidylglycerophosphate (PGP). Sixth, phosphatidylglycerophosphatase and protein-tyrosine phosphatase dephosphorylates PGP to form phosphatidylglycerol (PG). Last, cardiolipin synthase catalyzes the synthesis of cardiolipin by transferring a phosphatidyl group from a second CDP-diacylglycerol to PG. It requires a divalent metal cation cofactor.

## Proteins
Glycerol-3-phosphate dehydrogenase [NAD(+)], cytoplasmic (GPD1, P21695); 1-Acyl-sn-glycerol-3-phosphate acyltransferase epsilon (AGPAT5, Q9NUQ2); Phosphatidate cytidylyltransferase 2 (CDS2, O95674); CDP-diacylglycerol--glycerol-3-phosphate 3-phosphatidyltransferase, mitochondrial (PGS1, Q32NB8); Phosphatidylglycerophosphatase and protein-tyrosine phosphatase 1 (PTPMT1, Q8WUK0); Cardiolipin synthase (CRLS1, Q9UJA2); Glycerol-3-phosphate acyltransferase

## Genes in the diagram
GPAM

## Metabolites
Coenzyme A; Cytidine monophosphate; Cytidine triphosphate; Dihydroxyacetone phosphate; Glycerol 3-phosphate; Hydrogen Ion; Isododecanoyl-CoA; LysoPA(i-12:0/0:0); NAD; NADH; Pentadecanoyl-CoA; PG(16:0/16:0); Phosphate; Pyrophosphate; Water

## Reactions among these elements
1. Dihydroxyacetone phosphate + NADH => Glycerol 3-phosphate + NAD; enzyme: Glycerol-3-phosphate dehydrogenase [NAD(+)], cytoplasmic (GPD1)
2. Isododecanoyl-CoA + Glycerol 3-phosphate => Coenzyme A + LysoPA(i-12:0/0:0); enzyme: Glycerol-3-phosphate acyltransferase (GPAM)

## References
PMID 16678169, PMID 21173190, PMID 22409430, PMID 18238778, PMID 24549054, PMID 7772607, PMID 14702039, PMID 17974005